glycogen degradation I in an organism or community that the file does not name
Subsystem of MGYG000313469.gff (ParkinsonLab/ChickenGIT_modeling), a genome-scale metabolic model of an organism or community that the file does not name. It holds 21 reactions and 8 genes.

- H2O + Sucrose => D-Glucose + D-Fructose in the cytosol. sucrose glucohydrolase (EC 3.2.1.26, 3.2.1.48), encoded by MGYG000313469_46_9107_7704 or MGYG000313469_49_7965_6517 or MGYG000313469_8_11589_13007.
- Maltose + Amylotriose <=> D-Glucose + Maltotetraose in the cytosol. Amylomaltase (maltotriose) (EC 2.4.1.25, 2.4.1.3), encoded by MGYG000313469_51_3318_4814.
- Maltose + Maltotetraose <=> D-Glucose + Maltopentaose in the cytosol. Amylomaltase (maltotetraose) (EC 2.4.1.25, 2.4.1.3), encoded by MGYG000313469_51_3318_4814.
- Maltose + Maltopentaose <=> D-Glucose + Maltohexaose in the cytosol. Amylomaltase (maltopentaose) (EC 2.4.1.25, 2.4.1.3), encoded by MGYG000313469_51_3318_4814.
- Maltose + Maltohexaose <=> D-Glucose + Maltoheptaose in the cytosol. Amylomaltase (maltohexaose) (EC 2.4.1.25, 2.4.1.3), encoded by MGYG000313469_51_3318_4814.
- Ribose 1-phosphate <=> ribose-5-phosphate in the cytosol. D-Ribose 1,5-phosphomutase (EC 5.4.2.7, 2.7.5.6), encoded by MGYG000313469_3_18709_17156 or MGYG000313469_51_6420_7592.
- alpha-D-Hexose 1-phosphate <=> alpha-D-Hexose 6-phosphate in the cytosol. alpha-D-Hexose 1-phosphate 1,6-phosphomutase (EC 5.4.2.2, 2.7.5.1), encoded by MGYG000313469_3_18709_17156.
- H2O + Amylotriose => Maltose + D-Glucose in the cytosol. Maltodextrin glucosidase (maltotriose) (EC 3.2.1.20), encoded by MGYG000313469_49_7965_6517.
- H2O + Maltose => 2 D-Glucose in the cytosol. maltose glucohydrolase (EC 3.2.1.20), encoded by MGYG000313469_49_7965_6517.
- Phosphate + Starch => Glucose-1-phosphate + Amylose in the cytosol. 1,4-alpha-D-Glucan:orthophosphate alpha-D-glucosyltransferase (EC 2.4.1.1), encoded by MGYG000313469_25_13744_11327 or MGYG000313469_49_2670_568.
- Glucose-1-phosphate <=> D-glucose-6-phosphate in the cytosol. alpha-D-Glucose 1-phosphate 1,6-phosphomutase (EC 5.4.2.2, 2.7.5.1), encoded by MGYG000313469_3_18709_17156.
- Phosphate + branching glycogen <=> Glucose-1-phosphate + glycogen(n-1)branch in the cytosol. glycogen phosphorylase (EC 2.4.1.1), encoded by MGYG000313469_25_13744_11327 or MGYG000313469_49_2670_568.
- Glucose-1-phosphate <=> beta-D-Glucose 6-phosphate in the cytosol. alpha-D-glucose 1,6-phosphomutase (EC 5.4.2.2, 2.7.5.1), encoded by MGYG000313469_3_18709_17156.
- 5 H2O + Dextrin => 6 D-Glucose in the cytosol. Maltodextrin glucosidase (dextrin) (EC 3.2.1.20), encoded by MGYG000313469_49_7965_6517.
- H2O + alpha-Maltose => 2 ALPHA-D-GLUCOSE in the cytosol. maltose glucohydrolase (EC 3.2.1.20), encoded by MGYG000313469_49_7965_6517.
- H2O + beta-Maltose => 2 ALPHA-D-GLUCOSE in the cytosol. maltose glucohydrolase (EC 3.2.1.20), encoded by MGYG000313469_49_7965_6517.
- H2O + Sucrose => beta-D-Glucose + D-Fructose in the cytosol. sucrose glucohydrolase (EC 3.2.1.20), encoded by MGYG000313469_49_7965_6517.
- H2O + Sucrose => D-Fructose + ALPHA-D-GLUCOSE in the cytosol. sucrose glucohydrolase (EC 3.2.1.20), encoded by MGYG000313469_49_7965_6517.
- Ribose 1-phosphate <=> alpha-D-Ribose 5-phosphate in the cytosol. D-Ribose 1,5-phosphomutase (EC 5.4.2.7, 2.7.5.6), encoded by MGYG000313469_3_18709_17156 or MGYG000313469_51_6420_7592.
- Phosphate + Dextrin => Glucose-1-phosphate + Amylose in the cytosol. R06185 (EC 2.4.1.1), encoded by MGYG000313469_25_13744_11327 or MGYG000313469_49_2670_568.
- 3 H2O + Maltodextrin => 4 D-Glucose in the cytosol. maltodextrin glucosidase (EC 3.2.1.20), encoded by MGYG000313469_49_7965_6517.